D-galacturonate degradation I in Phocaeicola vulgatus ATCC 8482
Subsystem of Generated by homology with MetaCyc database (JunGeng/Microbiota-D3), a genome-scale metabolic model of Phocaeicola vulgatus ATCC 8482. It holds 4 reactions and 6 genes.

1. D-galacturonate isomerase, EC 5.3.1.12
   aldehydo-D-galacturonate <=> D-tagaturonate  (system)
   Genes: uxaC

2. tagaturonate reductase, EC 1.1.1.58
   D-altronate + NAD+ <=> D-tagaturonate + NADH + H+  (system)
   Genes: BVU_RS15500

3. D-altronate dehydratase, EC 4.2.1.7
   D-altronate => 2-dehydro-3-deoxy-D-gluconate + H2O  (system)
   Genes: BVU_RS15385

4. 2-keto-3-deoxygluconate kinase;2-dehydro-3-deoxygluconokinase;2-keto-3-deoxy-gluconate kinase;2-dehydro-3-deoxy-D-gluconate kinase;2-dehydro-3-deoxygluconate kinase, EC 2.7.1.178, 2.7.1.45
   2-dehydro-3-deoxy-D-gluconate + ATP => 2-dehydro-3-deoxy-D-gluconate 6-phosphate + ADP + H+  (system)
   Genes: BVU_RS15395 or BVU_RS05020 or BVU_RS13375